AGORA2 Dorea formicigenerans 4 6 53AFAA: Purine catabolism
Organism: Dorea formicigenerans 4 6 53AFAA
17 reactions and 23 genes.

1. 5aizc decarboxylase, EC 4.1.1.21
   5-amino-1-(5-phospho-D-ribosyl)imidazole-4-carboxylate + proton => 5-amino-1-(5-phospho-D-ribosyl)imidazole + Carbon dioxide  (cytosol)
   Genes: (HMPREF9457_RS02680 and unknown gene) or HMPREF9457_RS02680

2. 5-Hydroxyisourate amidohydrolase
   5-Hydroxyisourate + Water <=> 5-Hydroxy-2-oxo-4-ureido-2,5-dihydro-1H-imidazole-5-carboxylate + proton  (cytosol)
   Genes: HMPREF9457_RS11220 or WP_005340134.1 or HMPREF9457_RS18385

3. Adenosine Deaminase, EC 3.5.4.4
   Adenosine + Water + proton => Inosine + Ammonium  (cytosol)
   Genes: HMPREF9457_RS11255 or WP_005340148.1 or tadA [WP_005331869.1]

4. Purine-Nucleoside Phosphorylase (Inosine), EC 2.4.2.1, 2.4.2.15
   Inosine + hydrogenphosphate <=> Hypoxanthine + alpha-D-Ribose 1-phosphate  (cytosol)
   Genes: HMPREF9457_RS01945 or WP_005336750.1 or WP_005336450.1

5. Purine-Nucleoside Phosphorylase (Deoxyinosine), EC 2.4.2.1, 2.4.2.4
   Deoxyinosine + hydrogenphosphate <=> 2-Deoxy-D-ribose 1-phosphate + Hypoxanthine  (cytosol)
   Genes: HMPREF9457_RS01945 or WP_005336750.1

6. Purine-Nucleoside Phosphorylase (Deoxyadenosine), EC 2.4.2.1
   2-deoxyadenosine + hydrogenphosphate <=> 2-Deoxy-D-ribose 1-phosphate + Adenine  (cytosol)
   Genes: HMPREF9457_RS01945 or WP_005336750.1

7. Purine-Nucleoside Phosphorylase (Deoxyguanosine), EC 2.4.2.1, 2.4.2.4
   Deoxyguanosine + hydrogenphosphate <=> 2-Deoxy-D-ribose 1-phosphate + Guanine  (cytosol)
   Genes: HMPREF9457_RS01945 or WP_005336750.1

8. Guanine Deaminase, EC 3.5.4.3
   Guanine + Water + proton => Ammonium + Xanthine  (cytosol)
   Genes: WP_005340148.1 or tadA [WP_005331869.1] or HMPREF9457_RS11255

9. xanthine phosphoribosyltransferase, EC 2.4.2.22, 2.4.2.8
   5-Phospho-alpha-D-ribose 1-diphosphate + Xanthine => Diphosphate + Xanthosine 5-phosphate  (cytosol)
   Genes: HMPREF9457_RS03355 or (HMPREF9457_RS02215 or WP_005336874.1)

10. Xanthine:NAD+ Oxidoreductase, EC 1.17.1.4
   Water + Nicotinamide adenine dinucleotide + Xanthine => proton + Nicotinamide adenine dinucleotide - reduced + Urate  (cytosol)
   Genes: HMPREF9457_RS02000 and unknown gene and HMPREF9457_RS01995

11. Purine-Nucleoside Phosphorylase (Guanosine), EC 2.4.2.1, 2.4.2.15
   Guanosine + hydrogenphosphate <=> Guanine + alpha-D-Ribose 1-phosphate  (cytosol)
   Genes: HMPREF9457_RS01945 or WP_005336750.1 or WP_005336450.1

12. Purine nucleoside:orthophosphate ribosyltransferase
   Nebularine + hydrogenphosphate <=> Purine + alpha-D-Ribose 1-phosphate  (cytosol)
   Genes: WP_005336750.1

13. adenosine hydrolase, EC 3.2.2.8
   Adenosine + Water => Adenine + D-ribose  (cytosol)
   Genes: HMPREF9457_RS02290

14. allantoinase, EC 3.5.2.5
   Allantoin + Water => allantoate + proton  (cytosol)
   Genes: HMPREF9457_RS07015 or HMPREF9457_RS18245 or WP_005342809.1 or WP_005338614.1

15. 5-Nucleotidase (IMP), EC 3.1.3.5, 3.1.3.99
   Water + IMP => Inosine + hydrogenphosphate  (cytosol)
   Genes: HMPREF9457_RS06890

16. ureidoglycolate dehydrogenase, EC 1.1.1.154
   Nicotinamide adenine dinucleotide + (-)-Ureidoglycolate => proton + Nicotinamide adenine dinucleotide - reduced + Oxalureate  (cytosol)
   Genes: (WP_005338623.1 or HMPREF9457_RS07035) or (HMPREF9457_RS07035 or WP_005338623.1)

17. (S)-urdglyc[c]:nad[c]P+ oxidoreductase, EC 1.1.1.154
   Nicotinamide adenine dinucleotide phosphate + (-)-Ureidoglycolate <=> proton + Nicotinamide adenine dinucleotide phosphate - reduced + Oxalureate  (cytosol)
   Genes: (WP_005338623.1 or HMPREF9457_RS07035) or (HMPREF9457_RS07035 or WP_005338623.1)